One subsystem of 2702.174 (emmamglass/bacterialvaginosis_interactions), a genome-scale metabolic model of Gardnerella vaginalis: 4 reactions and 4 genes.
The model file names no subsystems; reactions are grouped by the subsystem or pathway that their identifiers have in BiGG, VMH, KEGG or MetaCyc, so a group may be only a fragment of its pathway.
The model names genes by KEGG entries, such as gva:HMPREF0424_0607. These are probably homologs, not this organism's own genes.

reaction | equation | compartment | EC | gene rule | PMID
NTP:pyruvate O2-phosphotransferase | NTP + Pyruvate <=> NDP + Phosphoenolpyruvate + H+ | cytosol | 2.7.1.40 | gva:HMPREF0424_0607 | -
Phosphoenolpyruvate Carboxylase | H2O + CO2 + Phosphoenolpyruvate <=> Phosphate + Oxaloacetate + H+ | cytosol | 4.1.1.31 | gva:HMPREF0424_0018 | -
Pyruvate Formate Lyase | CoA + Pyruvate <=> Acetyl-CoA + Formate | cytosol | 2.3.1.54 | gva:HMPREF0424_0886 | -
Glyoxalase Ii | (R)-S-Lactoylglutathione + H2O <=> GSH + D-Lactate + H+ | cytosol | 3.1.2.6 | hde:HDEF_2129 | -

Subsystem: Pyruvate metabolism